One subsystem of agita_genomic (mishakula-group/Dechloromonas_agitata_GSM), a genome-scale metabolic model of an organism or community that the file does not name: 10 reactions and 8 genes.

reaction | equation | compartment | EC | gene rule | PMID
(2R,3S)-3-methylmalate:NAD+ oxidoreductase | NAD-c0 + D-erythro-3-Methylmalate-c0 -> CO2-c0 + NADH-c0 + 2-Oxobutyrate-c0 | cytosol | 1.1.1.85 | NZ_KI912532_1_104823_103774 or NZ_KI912532_1_2012443_2011376 | -
3-Isopropylmalate:NAD+ oxidoreductase | NAD-c0 + 3-Isopropylmalate-c0 <-> H+-c0 + NADH-c0 + 2-isopropyl-3-oxosuccinate-c0 | cytosol | 1.1.1.85 | NZ_KI912532_1_104823_103774 or NZ_KI912532_1_2012443_2011376 | -
L-Leucine:2-oxoglutarate aminotransferase | 2-Oxoglutarate-c0 + L-Leucine-c0 <-> L-Glutamate-c0 + 4MOP-c0 | cytosol | 2.6.1.42 | NZ_KI912532_1_1054905_1054018 or NZ_KI912532_1_3609769_3610662 | -
L-Valine:2-oxoglutarate aminotransferase | 2-Oxoglutarate-c0 + L-Valine-c0 <-> L-Glutamate-c0 + 3-Methyl-2-oxobutanoate-c0 | cytosol | 2.6.1.42 | NZ_KI912532_1_1054905_1054018 or NZ_KI912532_1_3609769_3610662 | -
acetyl-CoA:3-methyl-2-oxobutanoate C-acetyltransferase (thioester-hydrolysing, carboxymethyl-forming) | H2O-c0 + Acetyl-CoA-c0 + 3-Methyl-2-oxobutanoate-c0 -> H+-c0 + CoA-c0 + 2-Isopropylmalate-c0 | cytosol | 2.3.3.13, 4.1.3.12 | NZ_KI912532_1_3442130_3440601 or NZ_KI912532_1_367430_369079 | -
2-Isopropylmalate hydro-lyase | 2-Isopropylmalate-c0 <-> H2O-c0 + 2-Isopropylmaleate-c0 | cytosol | 4.2.1.33 | NZ_KI912532_1_105474_104836 and NZ_KI912532_1_107105_105714 | -
3-Isopropylmalate hydro-lyase | 3-Isopropylmalate-c0 <-> H2O-c0 + 2-Isopropylmaleate-c0 | cytosol | 4.2.1.33 | NZ_KI912532_1_105474_104836 and NZ_KI912532_1_107105_105714 | -
3-isopropylmalate dehydratase | 2-Isopropylmalate-c0 <-> 3-Isopropylmalate-c0 | cytosol | 4.2.1.33 | NZ_KI912532_1_105474_104836 and NZ_KI912532_1_107105_105714 | -
3-isopropylmalate dehydrogenase | NAD-c0 + 3-Isopropylmalate-c0 -> CO2-c0 + NADH-c0 + 4MOP-c0 | cytosol | 1.1.1.85 | NZ_KI912532_1_104823_103774 or NZ_KI912532_1_2012443_2011376 | -
L-Isoleucine:2-oxoglutarate aminotransferase | 2-Oxoglutarate-c0 + L-Isoleucine-c0 <-> L-Glutamate-c0 + 3MOP-c0 | cytosol | 2.6.1.42 | NZ_KI912532_1_1054905_1054018 or NZ_KI912532_1_3609769_3610662 | -

Subsystem: L-leucine biosynthesis